CATECHOL-ORTHO-CLEAVAGE-PWY, PWY-2504, PWY-5431, PWY-6182, PWY-5417, PWY-6957 in an organism or community that the file does not name
Subsystem of Generated from BioCyc Pathway/Genome Database (bernardnguyen/RetSynth), a genome-scale metabolic model of an organism or community that the file does not name. It holds 3 reactions and 9 genes.

1. Catechol:oxygen 1,2-oxidoreductase(decyclizing), EC 1.13.11.1
   catechol + oxygen → 2 H+ + cis,cis-muconate  (CCO-CYTOSOL)
   Genes: (G-11205) or (G-11012) or (G-2485)

2. 2,5-Dihydro-5-oxofuran-2-acetate lyase (decyclizing), EC 5.5.1.1
   H+ + cis,cis-muconate → (+)-muconolactone  (CCO-CYTOSOL)
   Genes: (G-11206) or (G-11013) or () or (G-2486)

3. 2-Oxo-2,5-dihydrofuran-5-acetate delta3-delat2-isomerase, EC 5.3.3.4
   (+)-muconolactone → (4,5-dihydro-5-oxofuran-2-yl)-acetate  (CCO-CYTOSOL)
   Genes: (G-11218) or (G-11207) or (G-2487)

Genes: G-11206, G-11013, G-2486, G-11205, G-11012, G-2485, G-11218, G-11207, G-2487